Toluene degradation in Prevotella dentalis DSM 3688
Subsystem of 908937.9 (emmamglass/PATHGENN), a genome-scale metabolic model of Prevotella dentalis DSM 3688. It holds 4 reactions and 2 genes.
The model file names no subsystems; reactions are grouped by the subsystem or pathway that their identifiers have in BiGG, VMH, KEGG or MetaCyc, so a group may be only a fragment of its pathway.
Gene identifiers with a prefix, such as thc:TCCBUS3UF1_17280, appear to be sequence matches in KEGG and can belong to other species.

- 2-Chloro-5-methyl-cis-dienelactone + H2O ⇌ 2-Chloro-5-methylmaleylacetate + H+ in the cytosol. Dienelactone Hydrolase (EC 3.1.1.45), encoded by thc:TCCBUS3UF1_17280.
- 3-Chloro-2-methylmaleylacetate + H+ → 3-Chloro-2-methyldienelactone + H2O in the cytosol. Dienelactone Hydrolase (EC 3.1.1.45), encoded by thc:TCCBUS3UF1_17280.
- Toluol + NADPH + O2 + H+ → o-Cresol + H2O + NADP in the cytosol. Toluene,NADPH:oxogen oxidoreductase (2-hydroxylating) (EC 1.14.13.7), encoded by aber:BSR55_16110.
- NADPH + O2 + H+ + o-Cresol → 3-Methylcatechol + H2O + NADP in the cytosol. o-Cresol,NADPH:oxogen oxidoreductase (2-hydroxylating) (EC 1.14.13.7), encoded by aber:BSR55_16110.

Genes: thc:TCCBUS3UF1_17280, aber:BSR55_16110